Lysine biosynthesis - Bdellovibrio sp. ZAP7
KEGG pathway bdz00300
Organism: Bdellovibrio sp. ZAP7 (Prokaryotes > Bacteria > Bdellovibrionota > Bdellovibrio)
Projected from a reference pathway through KEGG orthologs, so not all of it need apply to this organism.
Class: Metabolism > Amino acid metabolism

[Lysine biosynthesis, succinyl-DAP pathway, aspartate => lysine (module M00016, partly present)]
1) L-Aspartate => 4-Phospho-L-aspartate. ATP + L-Aspartate <=> ADP + 4-Phospho-L-aspartate (R00480, EC 2.7.2.4). Catalysed by aspartate kinase: DOM22_00725, DOM22_02325.
2) 4-Phospho-L-aspartate => L-Aspartate 4-semialdehyde. L-Aspartate 4-semialdehyde + Orthophosphate + NADP+ <=> 4-Phospho-L-aspartate + NADPH + H+ (R02291, EC 1.2.1.11). Catalysed by aspartate-semialdehyde dehydrogenase: DOM22_02175.
3) L-Aspartate 4-semialdehyde => (2S,4S)-4-Hydroxy-2,3,4,5-tetrahydrodipicolinate. L-Aspartate 4-semialdehyde + Pyruvate <=> (2S,4S)-4-Hydroxy-2,3,4,5-tetrahydrodipicolinate + H2O (R10147, EC 4.3.3.7). Catalysed by 4-hydroxy-tetrahydrodipicolinate synthase: DOM22_00215.
4) (2S,4S)-4-Hydroxy-2,3,4,5-tetrahydrodipicolinate => 2,3,4,5-Tetrahydrodipicolinate. 2,3,4,5-Tetrahydrodipicolinate + NAD+ + H2O <=> (2S,4S)-4-Hydroxy-2,3,4,5-tetrahydrodipicolinate + NADH + H+ (R04198, EC 1.17.1.8). Catalysed by 4-hydroxy-tetrahydrodipicolinate reductase: dapB (DOM22_00220), DOM22_11315. Alternatively: 2,3,4,5-Tetrahydrodipicolinate + NADP+ + H2O <=> (2S,4S)-4-Hydroxy-2,3,4,5-tetrahydrodipicolinate + NADPH + H+ (R04199, EC 1.17.1.8). Catalysed by 4-hydroxy-tetrahydrodipicolinate reductase: dapB, DOM22_11315.
5) 2,3,4,5-Tetrahydrodipicolinate => N-Succinyl-2-L-amino-6-oxoheptanedioate. Succinyl-CoA + 2,3,4,5-Tetrahydrodipicolinate + H2O <=> CoA + N-Succinyl-2-L-amino-6-oxoheptanedioate (R04365, EC 2.3.1.117). Catalysed by 2,3,4,5-tetrahydropyridine-2,6-dicarboxylate N-succinyltransferase: DOM22_09725.
6) N-Succinyl-2-L-amino-6-oxoheptanedioate <=> N-Succinyl-LL-2,6-diaminoheptanedioate. Reaction R04475. No gene is listed for this step.
7) N-Succinyl-LL-2,6-diaminoheptanedioate => LL-2,6-Diaminoheptanedioate. Reaction R02734. No gene is listed for this step.
8) LL-2,6-Diaminoheptanedioate <=> meso-2,6-Diaminoheptanedioate (R02735, EC 5.1.1.7). Catalysed by diaminopimelate epimerase: DOM22_00210.
9) meso-2,6-Diaminoheptanedioate => L-Lysine. meso-2,6-Diaminoheptanedioate <=> L-Lysine + CO2 (R00451, EC 4.1.1.20). Catalysed by diaminopimelate decarboxylase: lysA (DOM22_09735).

[Further reactions]
- meso-2,6-Diaminoheptanedioate => UDP-N-acetylmuramoyl-L-alanyl-gamma-D-glutamyl-meso-2,6-diaminopimelate. ATP + UDP-N-acetylmuramoyl-L-alanyl-D-glutamate + meso-2,6-Diaminoheptanedioate <=> ADP + Orthophosphate + UDP-N-acetylmuramoyl-L-alanyl-gamma-D-glutamyl-meso-2,6-diaminopimelate (R02788, EC 6.3.2.13). Catalysed by UDP-N-acetylmuramoyl-L-alanyl-D-glutamate--2,6-diaminopimelate ligase: DOM22_03190.
- UDP-N-acetylmuramoyl-L-alanyl-gamma-D-glutamyl-meso-2,6-diaminopimelate => UDP-N-acetylmuramoyl-L-alanyl-D-glutamyl-6-carboxy-L-lysyl-D-alanyl-D-alanine. ATP + UDP-N-acetylmuramoyl-L-alanyl-gamma-D-glutamyl-meso-2,6-diaminopimelate + D-Alanyl-D-alanine <=> ADP + Orthophosphate + UDP-N-acetylmuramoyl-L-alanyl-D-glutamyl-6-carboxy-L-lysyl-D-alanyl-D-alanine (R04617, EC 6.3.2.10). Catalysed by UDP-N-acetylmuramoyl-tripeptide--D-alanyl-D-alanine ligase: DOM22_03195.
